One subsystem of Path2Models BMID000000142223, a genome-scale metabolic model of Streptococcus thermophilus MN-ZLW-002: 1 reaction and 4 genes.
The model assigns no subsystems; reactions are grouped by the KEGG pathway of their KEGG reaction, so a group may be only a fragment of its pathway. Arrows are two-way because the pipeline did not curate directions.

reaction | equation | compartment | EC | gene rule | PMID
Acetyl-CoA:carbon-dioxide ligase (ADP-forming) | H(+) + malonyl-CoA(5-) + ADP + phosphate ⇌ acetyl-CoA(4-) + ATP + bicarbonate | intracellular | 6.4.1.2 | Y1U_C0373 or Y1U_C0375 or Y1U_C0376 or Y1U_C0377 | -

Genes: Y1U_C0373, Y1U_C0375, Y1U_C0376, Y1U_C0377

Subsystem: Tetracycline biosynthesis